MetaCyc:assimilatory sulfate reduction IV in Arabidopsis thaliana
Subsystem of Model Exported from COBRA Toolbox (emilpaulitz/PCM), a genome-scale metabolic model of Arabidopsis thaliana. It holds 8 reactions and 8 genes.

reaction | equation | compartment | EC | gene rule | PMID
ATP sulfurylase | Adenosine 5-triphosphate + H+, proton + Sulfate + 7.06135 prot_Q43870 => Diphosphate, Pyrophosphate + Adenosine 5-phosphosulfate | chloroplast | 2.7.7.4 | APS2 | -
ATP:adenylylsulfate 3'-phosphotransferase | Adenosine 5-triphosphate + 3 H+, proton + Adenosine 5-phosphosulfate + 0.165483 prot_Q43295 => Adenosine 5-diphosphate + 3'-Phosphoadenylyl sulfate | chloroplast | 2.7.1.25 | APK | -
ATP:adenylylsulfate 3'-phosphotransferase | Adenosine 5-triphosphate + 3 H+, proton + Adenosine 5-phosphosulfate + 0.17765 prot_O49196 => Adenosine 5-diphosphate + 3'-Phosphoadenylyl sulfate | chloroplast | 2.7.1.25 | AKN2 | -
ATP:adenylylsulfate 3'-phosphotransferase | Adenosine 5-triphosphate + 3 H+, proton + Adenosine 5-phosphosulfate + 0.18925 prot_Q84JF0 => Adenosine 5-diphosphate + 3'-Phosphoadenylyl sulfate | chloroplast | 2.7.1.25 | APK4 | -
ATP sulfurylase | Adenosine 5-triphosphate + H+, proton + Sulfate + 6.77449 prot_Q9LIK9 => Diphosphate, Pyrophosphate + Adenosine 5-phosphosulfate | chloroplast | 2.7.7.4 | APS1 | -
ATP sulfurylase | Adenosine 5-triphosphate + H+, proton + Sulfate + 6.84966 prot_O23324 => Diphosphate, Pyrophosphate + Adenosine 5-phosphosulfate | chloroplast | 2.7.7.4 | APS3 | -
ATP sulfurylase | Adenosine 5-triphosphate + H+, proton + Sulfate + 6.8623 prot_Q9S7D8 => Diphosphate, Pyrophosphate + Adenosine 5-phosphosulfate | chloroplast | 2.7.7.4 | APS4 | -
SO3 reductase | 7 H+, proton + Sulfite + 6 Reduced ferredoxin + 2.19628 prot_Q9LZ66 => 3 H2O, water + 6 Oxidized ferredoxin + Hydrosulfide | chloroplast | 1.8.7.1 | SIR | -